# Microbial metabolism in diverse environments - Rickettsia asembonensis
KEGG pathway rase01120
Organism: Rickettsia asembonensis (Prokaryotes > Bacteria > Alphaproteobacteria > Rickettsia)
The steps and any description are KEGG's general ones. This genome's genes are matched to them by orthology.
Only part of this genome's gene assignments is listed here.
Class: Pathway map

## Reactions
* Succinate <=> Fumarate. Quinone + Succinate <=> Hydroquinone + Fumarate (R02164, EC 1.3.5.1). Catalysed by succinate dehydrogenase flavoprotein subunit: PG979_000728.
* Succinate <=> Succinyl-CoA. ATP + Succinate + CoA <=> ADP + Orthophosphate + Succinyl-CoA (R00405, EC 6.2.1.5). Catalysed by succinyl-CoA synthetase beta subunit: PG979_001221.
* D-Ribose 5-phosphate <=> D-Ribulose 5-phosphate (R01056, EC 5.3.1.6). Catalysed by ribose 5-phosphate isomerase B: PG979_001007.
* Acetyl phosphate <=> Acetyl-CoA. Acetyl-CoA + Orthophosphate <=> CoA + Acetyl phosphate (R00230, EC 2.3.1.8). Catalysed by phosphate acetyltransferase: PG979_000699.
* Pyruvate <=> Acetyl-CoA. Pyruvate + CoA + NAD+ <=> Acetyl-CoA + CO2 + NADH + H+ (R00209, EC 1.2.1.104). Catalysed by pyruvate dehydrogenase E1 component subunit alpha: PG979_000941; pyruvate dehydrogenase E1 component subunit beta: PG979_000942; dihydrolipoyl dehydrogenase: PG979_001451.
* L-Glutamate <=> 2-Oxoglutarate. L-Glutamate + NAD+ + H2O <=> 2-Oxoglutarate + Ammonia + NADH + H+ (R00243, EC 1.4.1.2). Catalysed by glutamate dehydrogenase: PG979_000279.
* 2-Oxoglutarate <=> Succinyl-CoA. 2-Oxoglutarate + CoA + NAD+ <=> Succinyl-CoA + CO2 + NADH + H+ (R08549, EC 1.2.1.105). Catalysed by dihydrolipoyl dehydrogenase: PG979_001451.
* D-Allose 6-phosphate <=> D-Allulose 6-phosphate (R09030, EC 5.3.1.6). Catalysed by ribose 5-phosphate isomerase B: PG979_001007.
* 2,3,4,5-Tetrahydrodipicolinate <=> (2S,4S)-4-Hydroxy-2,3,4,5-tetrahydrodipicolinate. 2,3,4,5-Tetrahydrodipicolinate + NAD+ + H2O <=> (2S,4S)-4-Hydroxy-2,3,4,5-tetrahydrodipicolinate + NADH + H+ (R04198, EC 1.17.1.8). Catalysed by 4-hydroxy-tetrahydrodipicolinate reductase: PG979_000752.
* 2,3,4,5-Tetrahydrodipicolinate <=> (2S,4S)-4-Hydroxy-2,3,4,5-tetrahydrodipicolinate. 2,3,4,5-Tetrahydrodipicolinate + NADP+ + H2O <=> (2S,4S)-4-Hydroxy-2,3,4,5-tetrahydrodipicolinate + NADPH + H+ (R04199, EC 1.17.1.8). Catalysed by 4-hydroxy-tetrahydrodipicolinate reductase: PG979_000752.

## Modules complete in this genome
* Phosphate acetyltransferase-acetate kinase pathway, acetyl-CoA => acetate (M00579)
